Model Exported from COBRA Toolbox (emilpaulitz/PCM): Phenylalanine, tyrosine and tryptophan biosynthesis
Organism: an organism or community that the file does not name
16 reactions and 19 genes.

- Nicotinamide adenine dinucleotide phosphate + Arogenate => Nicotinamide adenine dinucleotide phosphate - reduced + CO2, carbon dioxide + L-Tyrosine in the chloroplast. L-arogenate:NADP+ oxidoreductase (EC 1.3.1.78), encoded by ATAre_1_1G24420.
- H+, proton + Prephenate <=> H2O, water + CO2, carbon dioxide + Phenylpyruvate in the chloroplast. prephenate hydro-lyase (decarboxylating; phenylpyruvate-forming) (EC 4.2.1.91, 4.2.1.51), encoded by ATAre_1_1G17100 or ATAre_1_2G26540 or ATAre_1_3G16780 or ATAre_1_5G29190.
- Ammonia + Chorismate <=> H2O, water + Pyruvate + H+, proton + Anthranilate in the chloroplast. chorismate pyruvate-lyase (amino-accepting; anthranilate-forming) (EC 4.1.3.27), encoded by ATAre_1_5G55670.
- Indoleglycerol phosphate <=> 2 H+, proton + Glyceraldehyde 3-phosphate + Indole in the chloroplast. (1S,2R)-1-C-(indol-3-yl)glycerol 3-phosphate D-glyceraldehyde-3-phosphate-lyase (EC 4.2.1.20, 4.1.2.8), encoded by (ATAre_1_3G49670 and ATAre_1_4G33750) or (ATAre_1_3G49670 and ATAre_1_5G52710).
- 3 H+, proton + N-(5-Phospho-D-ribosyl)anthranilate => 1-(2-Carboxyphenylamino)-1-deoxy-D-ribulose 5-phosphate in the chloroplast. N-(5-Phospho-beta-D-ribosyl)anthranilate ketol-isomerase (EC 5.3.1.24), encoded by ATAre_1_1G35960 or ATAre_1_5G14300.
- 1-(2-Carboxyphenylamino)-1-deoxy-D-ribulose 5-phosphate => H2O, water + CO2, carbon dioxide + Indoleglycerol phosphate in the chloroplast. 1-(2-Carboxyphenylamino)-1-deoxy-D-ribulose-5-phosphate carboxy-lyase(cyclizing) (EC 4.1.1.48), no gene assigned.
- Serine + Indoleglycerol phosphate => H2O, water + L-Tryptophan + 2 H+, proton + Glyceraldehyde 3-phosphate in the chloroplast. L-serine hydro-lyase [adding 1-C-(indol-3-yl)glycerol 3-phosphate; L-tryptophan and glyceraldehyde-3-phosphate-forming] (EC 4.2.1.20), encoded by (ATAre_1_3G49670 and ATAre_1_4G33750) or (ATAre_1_3G49670 and ATAre_1_5G52710).
- H+, proton + Arogenate => H2O, water + CO2, carbon dioxide + Phenylalanine in the chloroplast. AGN dehydratase (EC 4.2.1.91), encoded by ATAre_1_1G17100 or ATAre_1_2G26540 or ATAre_1_3G16780 or ATAre_1_5G29190.
- alpha-Ketoglutarate, 2-Oxoglutarate + Phenylalanine <=> Glutamate + Phenylpyruvate in the chloroplast. L-Phenylalanine:2-oxoglutarate aminotransferase (EC 2.6.1.1, 2.6.1.9), encoded by ATAre_1_2G21560 or ATAre_1_4G38550.
- alpha-Ketoglutarate, 2-Oxoglutarate + Arogenate <=> Glutamate + Prephenate in the chloroplast. L-arogenate:2-oxoglutarate aminotransferase (EC 2.6.1.79), encoded by ATAre_1_2G21560.
- Chorismate <=> Prephenate in the chloroplast. Chorismate pyruvatemutase (EC 5.4.99.5), encoded by ATAre_1_3G38150.
- Nicotinamide adenine dinucleotide phosphate + H+, proton + Prephenate => Nicotinamide adenine dinucleotide phosphate - reduced + CO2, carbon dioxide + 3-(4-Hydroxyphenyl)pyruvate in the chloroplast. prephenate:NADP+ oxidoreductase(decarboxylating) (EC 1.3.1.13), no gene assigned. Imported from aragem model, gpr from Uniprot
- Oxaloacetate + Arogenate <=> Aspartate + Prephenate in the chloroplast. L-arogenate:2-oxoglutarate aminotransferase (EC 2.6.1.57, 2.6.1.78), encoded by At2g22250. Imported from aragem model, gpr from Uniprot
- Serine + Indole => H2O, water + L-Tryptophan in the chloroplast. L-serine hydro-lyase (adding indole; L-tryptophan-forming) (EC 4.2.1.20), encoded by (ATAre_1_3G49670 and ATAre_1_4G33750) or (ATAre_1_3G49670 and ATAre_1_5G52710).
- Diphosphate, Pyrophosphate + N-(5-Phospho-D-ribosyl)anthranilate <=> Anthranilate + 5-Phosphoribosyl 1-pyrophosphate in the chloroplast. N-(5-Phospho-D-ribosyl)anthranilate:pyrophosphate phosphoribosyl-transferase (EC 2.4.2.18), encoded by ATAre_1_5G25480.
- Glutamine + Chorismate => Pyruvate + Glutamate + H+, proton + Anthranilate in the chloroplast. Chorismate pyruvate-lyase (amino-accepting) (EC 4.1.3.27), encoded by (ATAre_1_2G28230 and ATAre_1_5G14430 and ATAre_1_5G55670) or (ATAre_1_2G28230 and ATAre_1_5G55670 and At3g55870). GPR curated from Uniprot stating that this enzyme is aheterotetramer, and a phylogenetic tree from an MSA of allgenes from KEGG associated to this reaction to find out whichof the genes not manually curated in Uniprot is an isoform ofwhich manually curated subunit.